One subsystem of EMBL GEMs Helicobacter rodentium ATCC 700285, a genome-scale metabolic model of Helicobacter rodentium ATCC 700285: 16 reactions and 11 genes.
The model file names no subsystems; reactions are grouped by the subsystem or pathway that their identifiers have in BiGG, VMH, KEGG or MetaCyc, so a group may be only a fragment of its pathway.

1. Arabinose-5-phosphate isomerase, EC 5.3.1.13
   D-Ribulose 5-phosphate <-> D-Arabinose 5-phosphate  (cytosol)
   Genes: BS85_RS0107410 [WP_026944233_1]

2. N-Acetylneuraminate lyase, EC 4.1.3.3
   N-Acetylneuraminate -> N-Acetyl-D-mannosamine + Pyruvate  (cytosol)

3. Alcohol dehydrogenase (methanol), EC 1.1.1.244
   Methanol + NAD+ <-> Formaldehyde + H+ + NADH  (cytosol)
   Genes: BS85_RS0101195 [WP_026943187_1]

4. Alcohol dehydrogenase (glycerol), EC 1.1.1.72
   D-Glyceraldehyde + H+ + NADH <-> Glycerol + NAD+  (cytosol)

5. Fructose-1-phosphate kinase, EC 2.7.1.56
   ATP + D-Fructose 1-phosphate -> ADP + D-Fructose 1,6-bisphosphate + H+  (cytosol)

6. Glycerol-3-phosphate dehydrogenase (NADP), EC 1.1.1.94
   Glycerol 3-phosphate + NADP+ <-> Dihydroxyacetone phosphate + H+ + NADPH  (cytosol)
   Genes: BS85_RS0104155 [WP_026943698_1]

7. Ketoinositol reductase
   Myo-Inositol + NADP+ <-> H+ + NADPH + 2-Inosose  (cytosol)

8. Phosphoglycolate phosphatase, EC 3.1.3.18
   2-Phosphoglycolate + H2O -> Glycolate + Phosphate  (cytosol)
   Genes: BS85_RS0105420 [WP_026943904_1]

9. Phosphoglucomutase, EC 5.4.2.5
   D-Glucose 1-phosphate <-> D-Glucose 6-phosphate  (cytosol)

10. Phosphomannomutase, EC 5.4.2.8
   D-Mannose 1-phosphate <-> D-Mannose 6-phosphate  (cytosol)
   Genes: BS85_RS0105915 [WP_026943983_1]

11. Mannose-6-phosphate isomerase, EC 5.3.1.8
   D-Mannose 6-phosphate <-> D-Fructose 6-phosphate  (cytosol)

12. Pyruvate synthase
   2-Oxobutanoate + CoA + Ferredoxin (oxidized form 4:2) <-> CO2 + H+ + Propanoyl-CoA + Ferredoxin (reduced form 4:2)  (cytosol)

13. Phosphate acetyltransferase, EC 2.3.1.8
   Phosphate + Propanoyl-CoA -> CoA + Propanoyl phosphate  (cytosol)
   Genes: pta [WP_026943599_1]

14. Propionate kinase, EC 2.7.2.15
   ADP + Propanoyl phosphate <-> ATP + Propionate (n-C3:0)  (cytosol)
   Genes: BS85_RS0103585 [WP_026943598_1]

15. Acetate-CoA ligase (ADP-forming), EC 6.2.1.13
   ATP + CoA + Propionate (n-C3:0) -> ADP + Phosphate + Propanoyl-CoA  (cytosol)

16. UDPglucose 4-epimerase, EC 5.1.3.2
   UDPglucose <-> UDPgalactose  (cytosol)
   Genes: pseB [WP_026943820_1] or BS85_RS0105105 [WP_026943857_1] or galE [WP_026944120_1] or BS85_RS0107480 [WP_026944242_1]

Genes: BS85_RS0107410, BS85_RS0101195, BS85_RS0104155, BS85_RS0105420, BS85_RS0105915, BS85_RS0103585, pta, pseB, BS85_RS0105105, galE, BS85_RS0107480

Subsystem: Alternate Carbon Metabolism